Pentose and glucuronate interconversions - Brucella canis SVA13
KEGG pathway bcas00040
Organism: Brucella canis SVA13 (Prokaryotes > Bacteria > Alphaproteobacteria > Brucella)
Derived from the reference map by orthology, which does not show that the pathway is active here.
Class: Metabolism > Carbohydrate metabolism

Glucuronate degradation, glucuronate => pyruvate + glyceraldehyde-3P (module M00061, complete in this genome):
1) D-Glucuronate <=> D-Fructuronate (R01482, EC 5.3.1.12). Catalysed by glucuronate isomerase: DA85_14365.
2) D-Fructuronate <=> D-Mannonate. D-Mannonate + NAD+ <=> D-Fructuronate + NADH + H+ (R02454, EC 1.1.1.57). Catalysed by fructuronate reductase: DA85_14355.
3) D-Mannonate <=> 2-Dehydro-3-deoxy-D-gluconate. D-Mannonate <=> 2-Dehydro-3-deoxy-D-gluconate + H2O (R05606, EC 4.2.1.8). Catalysed by mannonate dehydratase: DA85_14375.
4) 2-Dehydro-3-deoxy-D-gluconate <=> 2-Dehydro-3-deoxy-6-phospho-D-gluconate. ATP + 2-Dehydro-3-deoxy-D-gluconate <=> ADP + 2-Dehydro-3-deoxy-6-phospho-D-gluconate (R01541, EC 2.7.1.45). Catalysed by 2-dehydro-3-deoxygluconokinase: DA85_04080.
5) 2-Dehydro-3-deoxy-6-phospho-D-gluconate <=> Pyruvate + D-Glyceraldehyde 3-phosphate. 2-Dehydro-3-deoxy-6-phospho-D-gluconate <=> D-Glyceraldehyde 3-phosphate + Pyruvate (R05605, EC 4.1.2.14). Catalysed by 2-dehydro-3-deoxyphosphogluconate aldolase / (4S)-4-hydroxy-2-oxoglutarate aldolase: DA85_10925.

Further reactions:
- UDP-glucose <=> UDP-glucuronate. UDP-glucose + H2O + 2 NAD+ <=> UDP-glucuronate + 2 NADH + 2 H+ (R00286, EC 1.1.1.22). Catalysed by UDPglucose 6-dehydrogenase: DA85_13085.
- D-Xylulose <=> D-Xylulose 5-phosphate. ATP + D-Xylulose <=> ADP + D-Xylulose 5-phosphate (R01639, EC 2.7.1.17). Catalysed by xylulokinase: DA85_02600.
- D-Glucose 1-phosphate => UDP-glucose. UTP + D-Glucose 1-phosphate <=> Diphosphate + UDP-glucose (R00289, EC 2.7.7.9). Catalysed by UTP--glucose-1-phosphate uridylyltransferase: DA85_10855.
- D-Galacturonate <=> D-Tagaturonate (R01983, EC 5.3.1.12). Catalysed by glucuronate isomerase: DA85_14365.
- 2,5-Dioxopentanoate => 2-Oxoglutarate. 2,5-Dioxopentanoate + NAD+ + H2O <=> 2-Oxoglutarate + NADH + H+ (R11768, EC 1.2.1.-). Catalysed by alpha-ketoglutaric semialdehyde dehydrogenase: DA85_01015.
- D-Xylose <=> D-Xylulose (R01432, EC 5.3.1.5). Catalysed by xylose isomerase: DA85_02595.
- D-Xylulose <=> D-Lyxose (R01898, EC 5.3.1.15). Catalysed by D-lyxose ketol-isomerase: DA85_06990.
- 2-Dehydro-3-deoxy-D-gluconate <=> (4S)-4,6-Dihydroxy-2,5-dioxohexanoate. 2-Dehydro-3-deoxy-D-gluconate + NAD+ <=> (4S)-4,6-Dihydroxy-2,5-dioxohexanoate + NADH + H+ (R01542, EC 1.1.1.127). Catalysed by 2-dehydro-3-deoxy-D-gluconate 5-dehydrogenase: DA85_15170.
- D-Ribulose 5-phosphate <=> D-Xylulose 5-phosphate (R01529, EC 5.1.3.1). Catalysed by ribulose-phosphate 3-epimerase: DA85_04040.
- D-Ribulose <=> D-Ribulose 5-phosphate. ATP + D-Ribulose <=> ADP + D-Ribulose 5-phosphate (R01526, EC 2.7.1.47). Catalysed by D-ribulokinase: DA85_11785.
- D-Ribulose 1-phosphate <=> Glycerone phosphate + Glycolaldehyde (R12696, EC 4.1.2.17). Catalysed by L-fuculose-phosphate aldolase: DA85_15810.
- Ribitol <=> D-Ribulose. Ribitol + NAD+ <=> D-Ribulose + NADH + H+ (R01895, EC 1.1.1.56). Catalysed by ribitol 2-dehydrogenase: DA85_11780.

Modules complete in this genome:
- Glucuronate degradation, glucuronate => pyruvate + glyceraldehyde-3P (M00061)
